Organism: Saccharomyces cerevisiae S288C
Source: YMDB

Reactions of these enzymes among the pathway's metabolites:
1. PA(15:1(11Z)/16:1(9Z)) + Hydrogen Ion + Cytidine triphosphate => Pyrophosphate + CDP-DG(15:1(11Z)/16:1(9Z)); enzyme: Phosphatidate cytidylyltransferase (CDS1), Phosphatidate cytidylyltransferase, mitochondrial (TAM41)
2. CDP-DG(15:1(11Z)/16:1(9Z)) + Glycerol 3-phosphate => PGP(15:1(11Z)/16:1(9Z)) + Hydrogen Ion + Cytidine monophosphate; enzyme: CDP-diacylglycerol--glycerol-3-phosphate 3-phosphatidyltransferase (PGS1)
3. PGP(15:1(11Z)/16:1(9Z)) + Water => Phosphate + PG(15:1(11Z)/16:1(9Z)); enzyme: Phosphatidylglycerophosphatase GEP4, mitochondrial (GEP4)
4. PG(15:1(11Z)/16:1(9Z)) + CDP-DG(16:1(11Z)/25:1(11Z)) => Cytidine monophosphate + Hydrogen Ion + CL(15:1(11Z)/16:1(9Z)/16:1(11Z)/25:1(11Z)); enzyme: Cardiolipin synthase (CRD1)
5. CL(15:1(11Z)/16:1(9Z)/16:1(11Z)/25:1(11Z)) => 1-MLCL(0:0/16:0/16:0/16:0); enzyme: Cld1p (N1P9W4)
6. 2-MLCL(16:0/16:0/16:0/0:0) => CL(15:1(11Z)/16:1(9Z)/16:1(11Z)/25:1(11Z)); enzyme: Taz1p (N1NWI7)

Proteins:
Probable 1-acyl-sn-glycerol-3-phosphate acyltransferase (SLC1, YDL052C, P33333); Glycerol-3-phosphate O-acyltransferase 1 (GPT1, YBL011W, P32784); Glycerol-3-phosphate O-acyltransferase 2 (GPT2, YKR067W, P36148); Lysophospholipid acyltransferase (ALE1, YOR175C, Q08548); CDP-diacylglycerol--glycerol-3-phosphate 3-phosphatidyltransferase (PGS1, YCL004W, P25578); Phosphatidate cytidylyltransferase (CDS1, YBR029C, P38221); Cardiolipin synthase (CRD1, YDL142C, Q07560); Lipase 5 (TGL5, YOR081C, Q12043); Lipase 4 (TGL4, YKR089C, P36165); Phosphatidylglycerophosphatase GEP4, mitochondrial (GEP4, YHR100C, P38812); Taz1p (N1NWI7); Cld1p (N1P9W4); Mitochondrial distribution and morphology protein 35 (MDM35, YKL053C-A, O60200); Mitochondrial distribution and morphology protein 10 (MDM10, YAL010C, P18409); Maintenance of mitochondrial morphology protein 1 (MMM1, YLL006W, P41800); Mitochondrial distribution and morphology protein 34 (MDM34, YGL219C, P53083); Phosphatidate cytidylyltransferase, mitochondrial (TAM41, YGR046W, P53230); Protein UPS1, mitochondrial (UPS1, YLR193C, Q05776); Lysophosphatidic acid:oleoyl-CoA acyltransferase 1 (LOA1, YPR139C, Q06508); Mitochondrial distribution and morphology protein 12 (MDM12, YOL009C, Q92328)

Metabolites:
Coenzyme A; Glycerol 3-phosphate; Pyrophosphate; LPA(16:0/0:0); Cytidine triphosphate; Palmityl-CoA; Dihydroxyacetone phosphate; Cytidine monophosphate; NADPH; NADP; hexadec-2-enoyl-CoA; palmitoyl-CoA; hydron; water; phosphate; PA(16:0/16:1(9Z)); CL(15:1(11Z)/16:1(9Z)/16:1(11Z)/25:1(11Z)); 1-MLCL(0:0/16:0/16:0/16:0); 2-MLCL(16:0/16:0/16:0/0:0); CDP-DG(15:1(11Z)/16:1(9Z)); CDP-DG(16:1(11Z)/25:1(11Z)); PA(15:1(11Z)/16:1(9Z)); PGP(15:1(11Z)/16:1(9Z)); PG(15:1(11Z)/16:1(9Z)); Glycerone phosphate

Pathway: Cardiolipin Biosynthesis CL(15:1(11Z)/16:1(9Z)/16:1(11Z)/25:1(11Z)) (PW012069)